KBase model GCF_001013905.1: Galactose metabolism
Organism: Streptomyces leeuwenhoekii
9 reactions and 11 genes.
The model file names no subsystems; reactions are grouped by the subsystem or pathway that their identifiers have in BiGG, VMH, KEGG or MetaCyc, so a group may be only a fragment of its pathway.

reaction | equation | compartment | EC | gene rule | PMID
ATP:D-tagatose-6-phosphate 1-phosphotransferase | ATP + D-Tagatose 6-phosphate ⇌ ADP + H+ + D-Tagatose 1,6-biphosphate | cytosol | 2.7.1.11, 2.7.1.144, 2.7.1.56 | ABM27_RS20680 or (ABM27_RS12320 and ABM27_RS30605) | -
D-tagatose 1,6-bisphosphate D-glyceraldehyde-3-phosphate-lyase (glycerone-phosphate-forming) | D-Tagatose 1,6-biphosphate ⇌ Glycerone-phosphate + Glyceraldehyde3-phosphate | cytosol | 4.1.2.40 | ABM27_RS31490 | -
UDPglucose 4-epimerase | UDP-glucose ⇌ UDP-galactose | cytosol | 5.1.3.2 | ABM27_RS21845 and ABM27_RS24420 and ABM27_RS27375 and ABM27_RS05820 | -
UTP:alpha-D-galactose-1-phosphate uridylyltransferase | UTP + D-Galactose 1-phosphate ⇌ PPi + UDP-galactose | cytosol | 2.7.7.10 | ABM27_RS21840 | -
a-galactosidase (stachyose) | H2O + Stachyose → Galactose + Melitose | cytosol | 3.2.1.22 | ABM27_RS06405 | -
melibiose galactohydrolase | H2O + Melibiose ⇌ D-Glucose + Galactose | cytosol | 3.2.1.22 | ABM27_RS06405 | -
ATP:D-galactose 1-phosphotransferase | ATP + Galactose ⇌ ADP + H+ + D-Galactose 1-phosphate | cytosol | 2.7.1.6 | ABM27_RS21850 | -
Raffinose galactohydrolase | H2O + Melitose → Sucrose + Galactose | cytosol | 3.2.1.22 | ABM27_RS06405 | -
rxn03838 | H2O + Manninotriose → Galactose + Melibiose | cytosol | 3.2.1.22 | ABM27_RS06405 | -